One subsystem of EMBL GEMs Corynebacterium tuscaniense DNF00037, a genome-scale metabolic model of Corynebacterium tuscaniense DNF00037: 12 reactions and 13 genes.
The model file names no subsystems; reactions are grouped by the subsystem or pathway that their identifiers have in BiGG, VMH, KEGG or MetaCyc, so a group may be only a fragment of its pathway.

- L-Aspartate + ATP <=> 4-Phospho-L-aspartate + ADP in the cytosol. Aspartate kinase (EC 2.7.2.4), encoded by WP_034665885.1.
- L-Aspartate 4-semialdehyde + NADP+ + Phosphate <=> 4-Phospho-L-aspartate + H+ + NADPH in the cytosol. Aspartate-semialdehyde dehydrogenase (EC 1.2.1.11), encoded by WP_034665887.1.
- L-Homoserine + NADP+ <=> L-Aspartate 4-semialdehyde + H+ + NADPH in the cytosol. Homoserine dehydrogenase (NADPH) (EC 1.1.1.3), encoded by WP_034664151.1.
- L-Aspartate 4-semialdehyde + Pyruvate => 2,3-Dihydrodipicolinate + H+ + 2 H2O in the cytosol. Dihydrodipicolinate synthase, encoded by WP_034661483.1.
- 2,3-Dihydrodipicolinate + H+ + NADPH => NADP+ + 2,3,4,5-Tetrahydrodipicolinate in the cytosol. Dihydrodipicolinate reductase (NADPH) (EC 1.3.1.26), encoded by WP_034661488.1.
- H2O + Succinyl-CoA + 2,3,4,5-Tetrahydrodipicolinate => CoA + N-Succinyl-2-L-amino-6-oxoheptanedioate in the cytosol. Tetrahydrodipicolinate succinylase (EC 2.3.1.117), encoded by WP_034662518.1.
- 2-Oxoglutarate + N-Succinyl-LL-2,6-diaminoheptanedioate <=> L-Glutamate + N-Succinyl-2-L-amino-6-oxoheptanedioate in the cytosol. Succinyldiaminopimelate transaminase (EC 2.6.1.17), encoded by WP_034662520.1.
- ATP + L-Homoserine => ADP + H+ + O-Phospho-L-homoserine in the cytosol. Homoserine kinase (EC 2.7.1.39), encoded by WP_034664073.1.
- H2O + O-Phospho-L-homoserine => Phosphate + L-Threonine in the cytosol. Threonine synthase (EC 4.2.3.1), encoded by WP_034665778.1.
- H2O + N-Succinyl-LL-2,6-diaminoheptanedioate => LL-2,6-Diaminoheptanedioate + Succinate in the cytosol. Succinyl-diaminopimelate desuccinylase (EC 3.5.1.18), encoded by WP_034662507.1 or WP_084576546.1.
- LL-2,6-Diaminoheptanedioate <=> Meso-2,6-Diaminoheptanedioate in the cytosol. Diaminopimelate epimerase (EC 5.1.1.7), encoded by WP_034661646.1.
- Meso-2,6-Diaminoheptanedioate + H+ => CO2 + L-Lysine in the cytosol. Diaminopimelate decarboxylase (EC 4.1.1.20), encoded by WP_052092842.1.

Genes: WP_034665887.1, WP_034665885.1, WP_052092842.1, WP_034661646.1, WP_034661488.1, WP_034661483.1, WP_034664151.1, WP_034664073.1, WP_034662507.1, WP_084576546.1, WP_034662520.1, WP_034662518.1, WP_034665778.1

Subsystem: Threonine and Lysine Metabolism